One subsystem of Path2Models BMID000000141646, a genome-scale metabolic model of Petrotoga mobilis (strain DSM 10674 / SJ95): 5 reactions and 4 genes.
The model assigns no subsystems; reactions are grouped by the KEGG pathway of their KEGG reaction, so a group may be only a fragment of its pathway. Arrows are two-way because the pipeline did not curate directions.

- glycerone phosphate <=> D-glyceraldehyde 3-phosphate in the intracellular. D-glyceraldehyde-3-phosphate aldose-ketose-isomerase (EC 5.3.1.1), encoded by Pmob_1444 or MetaCyc_GH51_1481_MONOMER.
- H2O + 1D-myo-inositol 4-phosphate(2-) <=> myo-inositol + phosphate in the intracellular. 1D-myo-Inositol 4-phosphate phosphohydrolase (EC 3.1.3.25), encoded by Pmob_1798 or MetaCyc_GH51_1845_MONOMER.
- H2O + 1D-myo-inositol 3-phosphate(2-) <=> myo-inositol + phosphate in the intracellular. 1D-myo-Inositol 3-phosphate phosphohydrolase (EC 3.1.3.25), encoded by Pmob_1798 or MetaCyc_GH51_1845_MONOMER.
- H2O + 1D-myo-inositol 1-phosphate(2-) <=> myo-inositol + phosphate in the intracellular. 1D-myo-Inositol 1-phosphate phosphohydrolase (EC 3.1.3.25), encoded by Pmob_1798.
- beta-D-glucose 6-phosphate(2-) <=> 1D-myo-inositol 3-phosphate(2-) in the intracellular. 1D-myo-inositol-3-phosphate lyase (isomerizing) (EC 5.5.1.4), no gene assigned.

Subsystem: Inositol phosphate metabolism